AGORA2 Blautia nov ERR2221279: Methionine and cysteine metabolism
Organism: Blautia nov ERR2221279
13 reactions and 25 genes.

1. Adenosylhomocysteinase (AHC), EC 3.3.1.1
   S-Adenosyl-L-homocysteine + H2O ⇌ Adenosine + L-homocysteine  (cytosol)
   Genes: ERR2221279.contigs.RAST.CDS.863 or ERR2221279.contigs.RAST.CDS.2023
   MetaNetX MNXR578

2. O-Acetyl-L-homoserine acetate-lyase (AHSERL3), EC 2.5.1.49
   O-Acetyl-L-homoserine + Reduced thioredoxin + thiosulfate(2-) ⇌ Acetate + H+ + L-homocysteine + Sulfite + Oxidized thioredoxin  (cytosol)
   Genes: ERR2221279.contigs.RAST.CDS.4238 or ERR2221279.contigs.RAST.CDS.1758 or ERR2221279.contigs.RAST.CDS.3147 or ERR2221279.contigs.RAST.CDS.3528
   MetaNetX MNXR93985

3. cysteine synthase (Thiosulfate) (CYSS3r), EC 2.5.1.47
   O-Acetyl-L-serine + Reduced thioredoxin + thiosulfate(2-) ⇌ Acetate + L-cysteine + H+ + Sulfite + Oxidized thioredoxin  (cytosol)
   Genes: ERR2221279.contigs.RAST.CDS.4237 or ERR2221279.contigs.RAST.CDS.1423 or ERR2221279.contigs.RAST.CDS.1316
   MetaNetX MNXR82091

4. 5-MethyltetrahydrofolateL-homocysteine S-methyltransferase (METSr), EC 2.1.1.13
   5-Methyltetrahydrofolate + L-homocysteine ⇌ H+ + L-methionine + 5,6,7,8-Tetrahydrofolate  (cytosol)
   Genes: ERR2221279.contigs.RAST.CDS.3057 or ERR2221279.contigs.RAST.CDS.4369 or ERR2221279.contigs.RAST.CDS.5000
   MetaNetX MNXR3495

5. Methionine Adenosyltransferase (METAT), EC 2.5.1.6
   ATP + H2O + L-methionine → S-Adenosyl-L-methionine + phosphate + Diphosphate  (cytosol)
   Genes: ERR2221279.contigs.RAST.CDS.2660 or ERR2221279.contigs.RAST.CDS.1171
   Rhea 21083; KEGG R00177; MetaNetX MNXR101407

6. S-adenosylhomocysteine nucleosidase reversible (AHCYSNS_r), EC 3.2.2.9
   S-Adenosyl-L-homocysteine + H2O ⇌ Adenine + S-Ribosyl-L-homocysteine  (cytosol)
   Genes: (ERR2221279.contigs.RAST.CDS.5780 or ERR2221279.contigs.RAST.CDS.4291 or ERR2221279.contigs.RAST.CDS.5120) and (ERR2221279.contigs.RAST.CDS.5780 or ERR2221279.contigs.RAST.CDS.5120 or ERR2221279.contigs.RAST.CDS.4291)
   MetaNetX MNXR579

7. S-ribosylhomocysteine cleavage enzyme (RHCCE), EC 4.4.1.21
   S-Ribosyl-L-homocysteine → 4,5-dihydroxy-2,3-pentanedione + L-homocysteine  (cytosol)
   Genes: ERR2221279.contigs.RAST.CDS.5627
   MetaNetX MNXR4623

8. O-acetylhomoserine (thiol)-lyase (AHSERL2), EC 2.5.1.49
   O-Acetyl-L-homoserine + Hydrogen sulfide → Acetate + H+ + L-homocysteine  (cytosol)
   Genes: ERR2221279.contigs.RAST.CDS.4238 or ERR2221279.contigs.RAST.CDS.1758 or ERR2221279.contigs.RAST.CDS.3528 or ERR2221279.contigs.RAST.CDS.3147
   MetaNetX MNXR30666

9. homoserine O-succinyltransferase (HSST), EC 2.3.1.46
   L-homoserine + Succinyl-CoA → CoA + O-Succinyl-L-homoserine  (cytosol)
   Genes: ERR2221279.contigs.RAST.CDS.5561 or ERR2221279.contigs.RAST.CDS.1755
   MetaNetX MNXR3051

10. O-succinylhomoserine lyase (H2S), irreversible (SHSL2), EC 4.2.99.9
   Hydrogen sulfide + O-Succinyl-L-homoserine → H+ + L-homocysteine + Succinate  (cytosol)
   Genes: ERR2221279.contigs.RAST.CDS.4238 or ERR2221279.contigs.RAST.CDS.3528 or ERR2221279.contigs.RAST.CDS.3147 or ERR2221279.contigs.RAST.CDS.1758
   MetaNetX MNXR32404

11. Serine acetyltransferase (EC 2.3.1.30) (SERATi)
   Acetyl-CoA + L-serine → O-Acetyl-L-serine + CoA  (cytosol)
   Genes: ERR2221279.contigs.RAST.CDS.4423 or ERR2221279.contigs.RAST.CDS.1809
   MetaNetX MNXR4808

12. cysteine synthase (CYSS), EC 2.5.1.47
   O-Acetyl-L-serine + Hydrogen sulfide → Acetate + L-cysteine + H+  (cytosol)
   Genes: ERR2221279.contigs.RAST.CDS.1316 or ERR2221279.contigs.RAST.CDS.1423 or ERR2221279.contigs.RAST.CDS.4237
   MetaNetX MNXR30965

13. L-Serine Ammonia-Lyase Ec:4.3.1.17 (r0060)
   L-serine → Ammonium + Pyruvate  (cytosol)
   Genes: ERR2221279.contigs.RAST.CDS.4093 and (ERR2221279.contigs.RAST.CDS.446 or ERR2221279.contigs.RAST.CDS.4094)
   MetaNetX MNXR84190